One subsystem of Generic genome-scale metabolic model of Homo sapiens (QuantitativeBiology/ai-hackathon-humangem), a genome-scale metabolic model of Homo sapiens: 94 reactions and 122 genes.

reaction | equation | compartment | EC | gene rule | PMID
retinol: NADP+ oxidoreductase | NADP+ + retinol -> H+ + NADPH + retinal | endoplasmic reticulum | 1.1.1.300 | RDH11 or DHRS9 or RDH8 or RDH10 or RDH12 or DHRS3 | -
retinal:NAD+ oxidoreductase | H2O + NAD+ + retinal -> 2 H+ + NADH + retinoate | endoplasmic reticulum | 1.2.1.36 | ALDH1A2 or ALDH1A1 | -
unspecific monooxygenase (retinoate) | H+ + NADPH + O2 + retinoate -> 18-hydroxy-all-trans-retinoate + H2O + NADP+ | endoplasmic reticulum | 1.14.14.1 | CYP3A43 or CYP2D6 or CYP3A5 or CYP2C18 or CYP2E1 or CYP2J2 or CYP1B1 or CYP2C9 or CYP2C8 or CYP1A1 or CYP1A2 or CYP4B1 or CYP2U1 or CYP3A4 or CYP3A7 or CYP2C19 or CYP2S1 or CYP4F11 or CYP4Z1 or CYP4F12 or CYP4F8 or CYP2B6 or CYP2F1 or CYP2A13 or CYP2A7 or CYP2A6 | 12091498, 10823918
9-cis-retinoate to retinoate conversion | 9-cis-retinoate <-> retinoate | endoplasmic reticulum | - | - | 9647871
13-cis-retinoate to retinoate conversion | 13-cis-retinoate <-> retinoate | endoplasmic reticulum | - | - | 9647871
retinal dehydrogenase (13-cis-retinal) | 13-cis-retinal + H2O + NAD+ <-> 2 H+ + NADH + retinoate | endoplasmic reticulum | 1.2.1.36 | ALDH1A2 or ALDH1A1 | 10559215
cytochrome P450 (retinoate) | H+ + NADPH + O2 + retinoate -> 4-hydroxy-all-trans-retinoate + H2O + NADP+ | endoplasmic reticulum | 1.14.-.- | CYP26A1 or CYP26C1 | 14532297
cytochrome P450 (4-hydroxy-all-trans-retinoate) | 4-hydroxy-all-trans-retinoate + H+ + NADPH + O2 -> 4-oxo-all-trans-retinoate + 2 H2O + NADP+ | endoplasmic reticulum | 1.14.-.- | CYP26B1 or CYP26C1 | 14532297
glucuronosyltransferase (4-hydroxy-all-trans-retinoate) | 4-hydroxy-all-trans-retinoate + UDP-glucuronate -> H+ + rac-4-hydroxy-4-O-(beta-D-glucuronide)-all-trans-retinoate + UDP | endoplasmic reticulum | 2.4.1.17 | UGT2B10 or UGT2A3 or UGT2B28 or UGT3A1 or UGT2B4 or UGT1A6 or UGT3A2 or UGT2B7 or UGT2A1 or UGT2B15 or UGT2B17 or UGT2B11 or UGT1A5 or UGT1A9 or UGT1A1 or UGT1A8 or UGT1A10 or UGT1A3 or UGT1A7 or UGT1A4 | -
glucuronosyltransferase (retinoate) | retinoate + UDP-glucuronate -> retinoyl-glucuronide + UDP | endoplasmic reticulum | 2.4.1.17 | UGT1A1 or UGT1A8 or UGT1A10 | -
cytochrome P450 (retinal) | H+ + NADPH + O2 + retinal -> 4-OH-retinal + H2O + NADP+ | endoplasmic reticulum | 1.14.14.1 | CYP1A2 | 9647871
retinol binding protein (retinal) | retinal -> 9-cis-retinal | endoplasmic reticulum | - | RBP2 or RBP1 | 9647871
retinal dehydrogenase (9-cis-retinal) | 9-cis-retinal + H2O + NAD+ <-> 9-cis-retinoate + 2 H+ + NADH | endoplasmic reticulum | 1.2.1.36 | ALDH1A2 or ALDH1A1 | 11007799, 11279029, 10559215
cytochrome P450 (9-cis-retinoate) | 9-cis-retinoate + H+ + NADPH + O2 -> H2O + NADP+ + 4-hydroxy-9-cis-retinoate | endoplasmic reticulum | 1.14.-.- | CYP2C9 or CYP2C8 or CYP3A4 or CYP3A7 or CYP26A1 or CYP26C1 | 11911845, 29476041, 14532297
cytochrome P450 (4-hydroxy-9-cis-retinoate) | H+ + NADPH + O2 + 4-hydroxy-9-cis-retinoate -> 4-oxo-9-cis-retinoate + 2 H2O + NADP+ | endoplasmic reticulum | 1.14.-.- | CYP2C9 or CYP2C8 or CYP3A4 or CYP26C1 | 11911845, 14532297
glucuronosyltransferase (4-oxo-9-cis-retinoate) | 4-oxo-9-cis-retinoate + UDP-glucuronate -> 4-oxo-9-cis-retinoyl-beta-glucuronide + UDP | endoplasmic reticulum | 2.4.1.17 | UGT2B10 or UGT2A3 or UGT2B28 or UGT3A1 or UGT2B4 or UGT1A6 or UGT3A2 or UGT2B7 or UGT2A1 or UGT2B15 or UGT2B17 or UGT2B11 or UGT1A5 or UGT1A9 or UGT1A1 or UGT1A8 or UGT1A10 or UGT1A3 or UGT1A7 or UGT1A4 | 8295481
glucuronosyltransferase (9-cis-retinoate) | 9-cis-retinoate + UDP-glucuronate -> 9-cis-retinoyl-beta-D-glucuronide + UDP | endoplasmic reticulum | 2.4.1.17 | UGT2B10 or UGT2A3 or UGT2B28 or UGT3A1 or UGT2B4 or UGT1A6 or UGT3A2 or UGT2B7 or UGT2A1 or UGT2B15 or UGT2B17 or UGT2B11 or UGT1A5 or UGT1A9 or UGT1A1 or UGT1A8 or UGT1A10 or UGT1A3 or UGT1A7 or UGT1A4 | 8295481
cytochrome P450 (9-cis-retinal) | 9-cis-retinal + H+ + NADPH + O2 -> 4-OH-9-cis-retinal + H2O + NADP+ | endoplasmic reticulum | 1.14.14.1 | CYP1A2 | 9647871
cytochrome P450 (4-OH-9-cis-retinal) | 4-OH-9-cis-retinal + H+ + NADPH + O2 -> 4-oxo-9-cis-retinal + 2 H2O + NADP+ | endoplasmic reticulum | 1.14.14.1 | CYP1A2 | -
13-cis-retinal to retinal conversion | 13-cis-retinal <-> retinal | endoplasmic reticulum | - | - | 9647871
retinol:NAD+ oxidoreductase | NAD+ + retinol -> H+ + NADH + retinal | endoplasmic reticulum | 1.1.1.1, 1.1.1.105 | HSD17B6 or RDH5 or SDR16C5 or ADH6 or ADH1A or ADH7 or ADH1B or ADH5 or ADH4 or ADH1C | -
cytochrome P450 (retinol) | H+ + NADPH + O2 + retinol -> 4-hydroxyvitamin A1 + H2O + NADP+ | endoplasmic reticulum | 1.14.-.- | CYP26B1 | 9581846
9-cis-retinol:NAD+ oxidoreductase | 9-cis-retinal + H+ + NADH <-> 9-cis-retinol + NAD+ | cytosol | 1.1.1.105 | HSD17B6 or RDH5 or RDH16 or RLBP1 or DHRS4 or DHRS4L2 or ADH4 or RBP3 | -
cytochrome P450 (9-cis-retinal) | 9-cis-retinal + H+ + NADPH + O2 -> 4-OH-9-cis-retinal + H2O + NADP+ | cytosol | 1.14.14.1 | CYP1A2 | 9647871
cytochrome P450 (4-OH-9-cis-retinal) | 4-OH-9-cis-retinal + H+ + NADPH + O2 -> 4-oxo-9-cis-retinal + 2 H2O + NADP+ | cytosol | 1.14.14.1 | CYP1A2 | -
9,13-cis-retinoate to 9-cis-retinoate conversion | 9,13-cis-retinoate <-> 9-cis-retinoate | cytosol | 5.-.-.- | - | 9380738
9-cis-retinoate to retinoate conversion | 9-cis-retinoate <-> retinoate | cytosol | - | - | 9647871
unspecific monooxygenase (retinoate) | H+ + NADPH + O2 + retinoate -> 18-hydroxy-all-trans-retinoate + H2O + NADP+ | cytosol | 1.14.14.1 | CYP3A43 or CYP2D6 or CYP3A5 or CYP2C18 or CYP2E1 or CYP2J2 or CYP1B1 or CYP2C9 or CYP2C8 or CYP1A1 or CYP1A2 or CYP4B1 or CYP3A4 or CYP3A7 or CYP2C19 or CYP2S1 or CYP4F11 or CYP4Z1 or CYP4F12 or CYP4F8 or CYP2B6 or CYP2F1 or CYP2A13 or CYP2A7 or CYP2A6 | 12091498, 10823918
13-cis-retinoate to retinoate conversion | 13-cis-retinoate <-> retinoate | cytosol | - | - | 9647871
cytochrome P450 (retinoate) | H+ + NADPH + O2 + retinoate -> 4-hydroxy-all-trans-retinoate + H2O + NADP+ | cytosol | 1.14.-.- | CYP26A1 or CYP2C9 or CYP2C8 or CYP26C1 | 22020119, 11093772, 10484078, 14532297
cytochrome P450 (4-hydroxy-all-trans-retinoate) | 4-hydroxy-all-trans-retinoate + H+ + NADPH + O2 -> 4-oxo-all-trans-retinoate + 2 H2O + NADP+ | cytosol | 1.14.-.- | CYP26B1 or CYP26C1 | 14532297
4-oxo-13-cis-retinoate to 4-oxo-all-trans-retinoate conversion | 4-oxo-13-cis-retinoate <-> 4-oxo-all-trans-retinoate | cytosol | - | - | 1599515, 6120808
glucuronosyltransferase (4-hydroxy-all-trans-retinoate) | 4-hydroxy-all-trans-retinoate + UDP-glucuronate -> H+ + rac-4-hydroxy-4-O-(beta-D-glucuronide)-all-trans-retinoate + UDP | cytosol | 2.4.1.17 | UGT2B10 or UGT2A3 or UGT2B28 or UGT3A1 or UGT2B4 or UGT1A6 or UGT3A2 or UGT2B7 or UGT2A1 or UGT2B15 or UGT2B17 or UGT2B11 or UGT1A5 or UGT1A9 or UGT1A1 or UGT1A8 or UGT1A10 or UGT1A3 or UGT1A7 or UGT1A4 | -
retinoate reduction | 2 H+ + NADPH + retinoate <-> H2O + NADP+ + retinal | cytosol | - | - | -
retinal:NAD+ oxidoreductase | H2O + NAD+ + retinal -> 2 H+ + NADH + retinoate | cytosol | 1.2.1.36 | ALDH1A2 or ALDH1A1 or ALDH1A3 | -
retinoate activation | ATP + CoA + retinoate -> AMP + PPi + retinoyl-CoA | cytosol | - | - | -
cytochrome P450 (retinal) | H+ + NADPH + O2 + retinal -> 4-OH-retinal + H2O + NADP+ | cytosol | 1.14.14.1 | CYP1A2 | 9647871
all-trans-Retinal 11-cis-trans-isomerase | retinal -> 11-cis-retinal | cytosol | - | RBP2 or RBP1 | -
11-cis-retinol:NAD+ oxidoreductase | 11-cis-retinal + H+ + NADH <-> 11-cis-retinol + NAD+ | cytosol | 1.1.1.105 | HSD17B6 or RDH5 or RDH16 or RLBP1 or DHRS4 or DHRS4L2 or RBP3 | -
phosphatidylcholine:retinol O-acyltransferase | 11-cis-retinol + PC-LD pool -> 1-lysolecithin pool + retinyl-ester | cytosol | 2.3.1.135, 2.3.1.75 | DGAT2 or RBP2 or RBP1 or LRAT or AWAT2 or DGAT1 or AWAT1 | -
carboxylesterase (retinyl-ester) | H2O + retinyl-ester -> H+ + retinol + fatty acid pool | cytosol | 3.1.1.1, 3.1.1.3 | PNPLA4 or LIPE or PNPLA3 or LIPG or AADAC or DAGLA or RBP4 or CES5A or DAGLB or LIPC or CEL or CES3 or CES2 or PNLIP or PNPLA2 or LIPF or PNLIPRP1 or CES1 or PNLIPRP3 or PNLIPRP2 | -
retinol: NADP+ oxidoreductase | NADP+ + retinol -> H+ + NADPH + retinal | cytosol | 1.1.1.300 | RDH11 or DHRS9 or RDH8 or RDH10 or RDH12 or DHRS3 | -
13-cis-retinal to retinal conversion | 13-cis-retinal <-> retinal | cytosol | - | - | 9647871
APE hydrolysis | APE + H+ + H2O <-> PE-LD pool + retinal | cytosol | - | - | -
A2PE-H2 hydrolysis | A2PE-H2 + H2O <-> APE + H+ + retinal | cytosol | - | - | -
9-cis-retinal to retinal conversion | 9-cis-retinal <-> retinal | cytosol | - | - | -
retinol:NAD+ oxidoreductase | NAD+ + retinol -> H+ + NADH + retinal | cytosol | 1.1.1.1, 1.1.1.105 | HSD17B6 or RDH5 or SDR16C5 or ADH6 or ADH1A or ADH7 or ADH1B or ADH5 or ADH4 or ADH1C | -
cytochrome P450 (retinol) | NADPH + O2 + retinol -> 4-oxoretinol + H+ + H2O + NADP+ | cytosol | 1.14.-.- | CYP26A1 | -
phosphatidylcholine:retinol O-acyltransferase | PC-LD pool + retinol -> 1-lysolecithin pool + retinyl-ester | cytosol | 2.3.1.135, 2.3.1.75 | DGAT2 or RBP2 or RBP1 or LRAT or AWAT2 or DGAT1 | -
all-trans-retinyl ester acylhydrolase, 11-cis-retinol forming | H2O + retinyl-ester -> 11-cis-retinol + H+ + fatty acid pool | cytosol | 3.1.1.64 | RPE65 | -
Palmitoyl-CoA:retinol O-acyltransferase | 11-cis-retinol + palmitoyl-CoA <-> 11-cis-retinyl-palmitate + CoA | cytosol | 2.3.1.75, 2.3.1.76, 2.3.1.135 | DGAT2 or LRAT or AWAT2 or DGAT1 or AWAT1 | -
11-cis-retinol: NADP+ oxidoreductase | 11-cis-retinal + H+ + NADPH <-> 11-cis-retinol + NADP+ | cytosol | 1.1.1.105 | HSD17B6 or RDH5 or RDH16 or RLBP1 or DHRS4 or DHRS4L2 or RBP3 | -
all-trans-Retinol 11-cis-trans-isomerase | 11-cis-retinol <-> retinol | cytosol | - | - | -
scavenger receptor class F (retinol) | retinol -> anhydroretinol + H2O | cytosol | 4.2.1.- | SCARF2 | 9581846
cytochrome P450 (retinol) | H+ + NADPH + O2 + retinol -> 4-hydroxyvitamin A1 + H2O + NADP+ | cytosol | 1.14.-.- | CYP26B1 | 9581846
retinol binding protein (retinol) | retinol -> 9-cis-retinol | cytosol | - | RBP2 or RBP1 | -
retinol binding protein (retinol) | retinol -> 13-cis-retinol | cytosol | - | RBP2 or RBP1 | -
retinol dehydrogenase (13-cis-retinal) | 13-cis-retinal + H+ + NADH <-> 13-cis-retinol + NAD+ | cytosol | 1.1.1.315 | RDH5 | -
cytochrome P450 (9-cis-retinoate) | 9-cis-retinoate + H+ + NADPH + O2 -> H2O + NADP+ + 4-hydroxy-9-cis-retinoate | cytosol | 1.14.-.- | CYP2C9 or CYP2C8 or CYP3A4 or CYP3A7 or CYP26A1 or CYP26C1 | 11911845, 29476041, 14532297
cytochrome P450 (4-hydroxy-9-cis-retinoate) | H+ + NADPH + O2 + 4-hydroxy-9-cis-retinoate -> 4-oxo-9-cis-retinoate + 2 H2O + NADP+ | cytosol | 1.14.-.- | CYP2C9 or CYP2C8 or CYP3A4 or CYP26C1 | 11911845, 14532297
glucuronosyltransferase (4-oxo-9-cis-retinoate) | 4-oxo-9-cis-retinoate + UDP-glucuronate <-> 4-oxo-9-cis-retinoyl-beta-glucuronide + UDP | cytosol | 2.4.1.17 | UGT2B10 or UGT2A3 or UGT2B28 or UGT3A1 or UGT2B4 or UGT1A6 or UGT3A2 or UGT2B7 or UGT2A1 or UGT2B15 or UGT2B17 or UGT2B11 or UGT1A5 or UGT1A9 or UGT1A1 or UGT1A8 or UGT1A10 or UGT1A3 or UGT1A7 or UGT1A4 | 8295481
4-oxo-9-cis-retinoate reduction | 4-oxo-9-cis-retinoate + H+ + NADPH <-> 9-cis-4-oxo-13,14-dihydro-retinoate + NADP+ | cytosol | 1.1.1.- | HTATIP2 or MDH1B or RDH12 or CBR4 or CTBP1 or RDH13 or BDH2 or HSD11B1L or SDR9C7 or SDR16C5 or HSD11B2 or SDR42E2 or SDR42E1 or WWOX or AKR1C1 or ADH5 or AKR1B10 or HSD17B11 or AKR1C4 or HSD17B8 or AKR1B15 or RDH14 | 12117568
glucuronosyltransferase (9-cis-retinoate) | 9-cis-retinoate + UDP-glucuronate -> 9-cis-retinoyl-beta-D-glucuronide + UDP | cytosol | 2.4.1.17 | UGT2B10 or UGT2A3 or UGT2B28 or UGT3A1 or UGT2B4 or UGT1A6 or UGT3A2 or UGT2B7 or UGT2A1 or UGT2B15 or UGT2B17 or UGT2B11 or UGT1A5 or UGT1A9 or UGT1A1 or UGT1A8 or UGT1A10 or UGT1A3 or UGT1A7 or UGT1A4 | 8295481
retinal dehydrogenase (13-cis-retinal) | 13-cis-retinal + H2O + NAD+ <-> 13-cis-retinoate + 2 H+ + NADH | cytosol | 1.2.1.36 | ALDH1A2 or ALDH1A1 | 10559215, 11007799
glucuronosyltransferase (13-cis-retinoate) | 13-cis-retinoate + UDP-glucuronate -> 13-cis-retinoyl-glucuronide + UDP | cytosol | 2.4.1.17 | UGT2B10 or UGT2A3 or UGT2B28 or UGT3A1 or UGT2B4 or UGT1A6 or UGT3A2 or UGT2B7 or UGT2A1 or UGT2B15 or UGT2B17 or UGT2B11 or UGT1A5 or UGT1A9 or UGT1A1 or UGT1A8 or UGT1A10 or UGT1A3 or UGT1A7 or UGT1A4 | 10702251
cytochrome P450 (13-cis-retinoate) | 13-cis-retinoate + H+ + NADPH + O2 -> H2O + NADP+ + 4-hydroxy-13-cis-retinoate | cytosol | 1.14.-.- | CYP3A4 or CYP2C8 or CYP3A7 or CYP2C9 or CYP2B6 or CYP2C19 or CYP3A5 or CYP26A1 or CYP26C1 | 11911845, 20421446, 25039756, 29476041
cytochrome P450 (4-hydroxy-13-cis-retinoate) | H+ + NADPH + O2 + 4-hydroxy-13-cis-retinoate -> 4-oxo-13-cis-retinoate + 2 H2O + NADP+ | cytosol | 1.14.-.- | CYP3A4 or CYP2C8 or CYP3A5 or CYP2C19 or CYP2B6 or CYP2C9 | 11911845, 25039756
cytochrome P450 (13-cis-retinoate) | 13-cis-retinoate + H+ + NADPH + O2 -> 5,6-epoxy-13-cis-retinoate + H2O + NADP+ | cytosol | 1.14.-.- | CYP26B1 | 11221542
glucuronosyltransferase (5,6-epoxy-13-cis-retinoate) | 5,6-epoxy-13-cis-retinoate + UDP-glucuronate -> rac-5,6-epoxy-retinoyl-beta-D-glucuronide + UDP | cytosol | 2.4.1.17 | UGT2B10 or UGT2A3 or UGT2B28 or UGT3A1 or UGT2B4 or UGT1A6 or UGT3A2 or UGT2B7 or UGT2A1 or UGT2B15 or UGT2B17 or UGT2B11 or UGT1A5 or UGT1A9 or UGT1A1 or UGT1A8 or UGT1A10 or UGT1A3 or UGT1A7 or UGT1A4 | 10702251
cytochrome P450 (13-cis-retinoate) | 13-cis-retinoate + H+ + NADPH + O2 -> 5,8-epoxy-13-cis-retinoate + H2O + NADP+ | cytosol | 1.14.-.- | CYP26B1 | 11221542
13-cis-retinal oxidation | 13-cis-retinal + H2O + NADP+ <-> 13-cis-retinoate + 2 H+ + NADPH | cytosol | - | - | -
retinal dehydrogenase (13-cis-retinal) | 13-cis-retinal + H2O + NAD+ <-> 13-cis-retinoate + 2 H+ + NADH | endoplasmic reticulum | 1.2.1.36 | ALDH1A2 or ALDH1A1 | 10559215, 11007799
glucuronosyltransferase (13-cis-retinoate) | 13-cis-retinoate + UDP-glucuronate -> 13-cis-retinoyl-beta-D-glucuronide + UDP | endoplasmic reticulum | 2.4.1.17 | UGT2B10 or UGT2A3 or UGT2B28 or UGT3A1 or UGT2B4 or UGT1A6 or UGT3A2 or UGT2B7 or UGT2A1 or UGT2B15 or UGT2B17 or UGT2B11 or UGT1A5 or UGT1A9 or UGT1A1 or UGT1A8 or UGT1A10 or UGT1A3 or UGT1A7 or UGT1A4 | 10702251
cytochrome P450 (13-cis-retinoate) | 13-cis-retinoate + H+ + NADPH + O2 -> H2O + NADP+ + 4-hydroxy-13-cis-retinoate | endoplasmic reticulum | 1.14.-.- | CYP3A4 or CYP2C8 or CYP3A7 or CYP2C9 or CYP2B6 or CYP2C19 or CYP3A5 or CYP26A1 or CYP26C1 | 11911845, 20421446, 25039756, 29476041
cytochrome P450 (4-hydroxy-13-cis-retinoate) | H+ + NADPH + O2 + 4-hydroxy-13-cis-retinoate -> 4-oxo-13-cis-retinoate + 2 H2O + NADP+ | endoplasmic reticulum | 1.14.-.- | CYP3A4 or CYP2C8 or CYP3A5 or CYP2C19 or CYP2B6 or CYP2C9 | 11911845, 25039756
cytochrome P450 (13-cis-retinoate) | 13-cis-retinoate + H+ + NADPH + O2 -> 5,6-epoxy-13-cis-retinoate + H2O + NADP+ | endoplasmic reticulum | 1.14.-.- | CYP26B1 | 11221542
glucuronosyltransferase (5,6-epoxy-13-cis-retinoate) | 5,6-epoxy-13-cis-retinoate + UDP-glucuronate -> rac-5,6-epoxy-retinoyl-beta-D-glucuronide + UDP | endoplasmic reticulum | 2.4.1.17 | UGT2B10 or UGT2A3 or UGT2B28 or UGT3A1 or UGT2B4 or UGT1A6 or UGT3A2 or UGT2B7 or UGT2A1 or UGT2B15 or UGT2B17 or UGT2B11 or UGT1A5 or UGT1A9 or UGT1A1 or UGT1A8 or UGT1A10 or UGT1A3 or UGT1A7 or UGT1A4 | 10702251
glucuronosyltransferase (13-cis-retinoate) | 13-cis-retinoate + UDP-glucuronate -> 13-cis-retinoyl-glucuronide + UDP | endoplasmic reticulum | 2.4.1.17 | UGT1A1 or UGT1A8 or UGT1A10 | -
cytochrome P450 (13-cis-retinal) | 13-cis-retinal + H+ + NADPH + O2 -> 4-OH-13-cis-retinal + H2O + NADP+ | cytosol | 1.14.-.- | CYP26A1 | 9647871
cytochrome P450 (13-cis-retinal) | 13-cis-retinal + H+ + NADPH + O2 -> 4-OH-13-cis-retinal + H2O + NADP+ | endoplasmic reticulum | 1.14.-.- | CYP26A1 | 9647871
A2PE-H2 to A2PE conversion | A2PE-H2 + FAD <-> A2PE + FADH2 | cytosol | - | - | -
A2PE hydrolysis | A2PE + H2O <-> H+ + N-retinylidene-N-retinylethanolamine + phosphatidate-LD-PE pool | cytosol | - | - | -
N-retinylidene-N-retinylethanolamine to iso-A2E(13-cis) conversion | N-retinylidene-N-retinylethanolamine <-> iso-A2E(13-cis) | cytosol | - | - | 10852960, 11756445, 11756445
N-retinylidene-N-retinylethanolamine to iso-A2E(11-cis) conversion | N-retinylidene-N-retinylethanolamine <-> iso-A2E(11-cis) | cytosol | - | - | 11756445, 10852960
N-retinylidene-N-retinylethanolamine to iso-A2E(9-cis) conversion | N-retinylidene-N-retinylethanolamine <-> iso-A2E(9-cis) | cytosol | - | - | 10852960, 11756445
N-retinylidene-N-retinylethanolamine to iso-A2E(9,13-di-cis) conversion | N-retinylidene-N-retinylethanolamine <-> iso-A2E(9,13-di-cis) | cytosol | - | - | 11756445, 10852960, 11756445
beta-carotene:oxygen 15,15'-oxidoreductase (bond-cleaving) | beta-carotene + O2 -> 2 retinal | cytosol | 3.1.6.14 | BCO1 | -
MAR20001 | NAD+ + retinol -> H+ + NADH + retinal | nucleus | 1.1.1.105 | ADH4 | -
MAR20011 | H2O + NAD+ + retinal -> 2 H+ + NADH + retinoate | nucleus | 1.2.1.36 | ALDH1A3 | -
MAR20003 | 9-cis-retinol + NAD+ -> 9-cis-retinal + H+ + NADH | nucleus | 1.1.1.315 | ADH4 | -
MAR20007 | 20-HETE + NAD+ -> H+ + NADH + 20-oxo-(5Z,8Z,11Z,14Z)-eicosatetraenoate | nucleus | 1.1.1.105 | ADH4 | -
MAR20005 | H2O + NAD+ + 20-oxo-(5Z,8Z,11Z,14Z)-eicosatetraenoate -> 2 H+ + NADH + (5Z,8Z,11Z,14Z)-eicosatetraenedioate | nucleus | 1.1.1.105 | ADH4 | -
MAR20008 | 20-HETE + NAD+ -> H+ + NADH + 20-oxo-(5Z,8Z,11Z,14Z)-eicosatetraenoate | cytosol | 1.1.1.- | ADH4 or ADH5 | -
MAR20006 | H2O + NAD+ + 20-oxo-(5Z,8Z,11Z,14Z)-eicosatetraenoate -> 2 H+ + NADH + (5Z,8Z,11Z,14Z)-eicosatetraenedioate | cytosol | 1.1.1.- | ADH4 or ADH5 | -

Genes: RDH11, DHRS9, RDH8, RDH10, RDH12, DHRS3, HSD17B6, RDH5, SDR16C5, ADH6, ADH1A, ADH7, ADH1B, ADH5, ADH4, ADH1C, CYP26A1, DGAT2, RBP2, RBP1, LRAT, AWAT2, DGAT1, PNPLA4, LIPE, PNPLA3, LIPG, AADAC, DAGLA, RBP4, CES5A, DAGLB, LIPC, CEL, CES3, CES2, PNLIP, PNPLA2, LIPF, PNLIPRP1, CES1, PNLIPRP3, PNLIPRP2, RPE65, RDH16, RLBP1, DHRS4, DHRS4L2, RBP3, AWAT1, SCARF2, CYP26B1, ALDH1A2, ALDH1A1, ALDH1A3, CYP1A2, CYP3A43, CYP2D6, CYP3A5, CYP2C18, CYP2E1, CYP2J2, CYP1B1, CYP2C9, CYP2C8, CYP1A1, CYP4B1, CYP3A4, CYP3A7, CYP2C19, CYP2S1, CYP4F11, CYP4Z1, CYP4F12, CYP4F8, CYP2B6, CYP2F1, CYP2A13, CYP2A7, CYP2A6, CYP2U1, CYP26C1, UGT2B10, UGT2A3, UGT2B28, UGT3A1, UGT2B4, UGT1A6, UGT3A2, UGT2B7, UGT2A1, UGT2B15, UGT2B17, UGT2B11, UGT1A5, UGT1A9, UGT1A1, UGT1A8, UGT1A10, UGT1A3, UGT1A7, UGT1A4, HTATIP2, MDH1B, CBR4, CTBP1, RDH13, BDH2, HSD11B1L, SDR9C7, HSD11B2, SDR42E2, SDR42E1, WWOX, AKR1C1, AKR1B10, HSD17B11, AKR1C4, HSD17B8, AKR1B15, RDH14, BCO1

Subsystem: Retinol metabolism